Organism: Rattus norvegicus
Category: Metabolic

Description:
A triglyceride (TG, triacylglycerol, TAG, or triacylglyceride) is an ester derived from glycerol and three fatty acids. Triglycerides are the main constituents of body fat in humans and other animals, as well as vegetable fat. They are also present in the blood to enable the bidirectional transference of adipose fat and blood glucose from the liver, and are a major component of human skin oils (Wikipedia). De novo biosynthesis of triglycerides is also known as the phosphatidic acid pathway, and it is mainly associated with the liver and adipose tissue. All membrane-localized enzymes are coloured dark green in the image. First, dihydroxyacetone phosphate (or glycerone phosphate) from glycolysis is used by the cytosolic enzyme glycerol-3-phosphate dehydrogenase [NAD(+)] to synthesize sn-glycerol 3-phosphate. Second, the mitochondrial outer membrane enzyme glycerol-3-phosphate acyltransferase esterifies an acyl-group to the sn-1 position of sn-glycerol 3-phosphate to form 1-acyl-sn-glycerol 3-phosphate (lysophosphatidic acid or LPA). The next three steps are localized to the endoplasmic reticulum membrane. The enzyme 1-acyl-sn-glycerol-3-phosphate acyltransferase converts LPA into phosphatidic acid (1,2-diacyl-sn-glycerol 3-phosphate) by esterifying an acyl-group to the sn-2 position of the glycerol backbone. Next, magnesium-dependent phosphatidate phosphatase catalyzes the conversion of phosphatidic acid into diacylglycerol. Last, the enzyme diacylglycerol O-acyltransferase synthesizes triacylglycerol from diacylglycerol and a fatty acyl-CoA.

Proteins:
Glycerol-3-phosphate dehydrogenase [NAD(+)] (Gpd1l, D3ZAP9); Glycerol-3-phosphate acyltransferase 2, mitochondrial (Gpat2, D3ZI76); 1-acylglycerol-3-phosphate O-acyltransferase 1; Lipin 2; Diacylglycerol O-acyltransferase 1 (Dgat1, Q9ERM3)

Metabolites:
Arachidonyl-CoA; Coenzyme A; DG(18:2(9Z,12Z)/20:4(5Z,8Z,11Z,14Z)/0:0); Dihydroxyacetone phosphate; Erucoyl-CoA; Glycerol 3-phosphate; Hydrogen Ion; LPA(18:2(9Z,12Z)/0:0); Linoleoyl-CoA; NAD; NADH; PA(18:2(9Z,12Z)/20:4(5Z,8Z,11Z,14Z)); Phosphate; TG(18:2(9Z,12Z)/20:4(5Z,8Z,11Z,14Z)/22:1(13Z)); Water

Reactions:
1. NADH + Dihydroxyacetone phosphate + Hydrogen Ion => NAD + Glycerol 3-phosphate; enzyme: Glycerol-3-phosphate dehydrogenase [NAD(+)], cytoplasmic (Gpd1l)
2. Linoleoyl-CoA + Glycerol 3-phosphate => Coenzyme A + LPA(18:2(9Z,12Z)/0:0); enzyme: Glycerol-3-phosphate acyltransferase 2, mitochondrial (Gpat2)
3. Transport: LPA(18:2(9Z,12Z)/0:0) [Mitochondrial Outer Membrane] => LPA(18:2(9Z,12Z)/0:0) [Endoplasmic Reticulum Membrane]
4. Arachidonyl-CoA + LPA(18:2(9Z,12Z)/0:0) => Coenzyme A + PA(18:2(9Z,12Z)/20:4(5Z,8Z,11Z,14Z)); enzyme: 1-acylglycerol-3-phosphate O-acyltransferase 1
5. Water + PA(18:2(9Z,12Z)/20:4(5Z,8Z,11Z,14Z)) => DG(18:2(9Z,12Z)/20:4(5Z,8Z,11Z,14Z)/0:0) + Phosphate; enzyme: Lipin 2
6. DG(18:2(9Z,12Z)/20:4(5Z,8Z,11Z,14Z)/0:0) + Erucoyl-CoA => Coenzyme A + TG(18:2(9Z,12Z)/20:4(5Z,8Z,11Z,14Z)/22:1(13Z)); enzyme: Diacylglycerol O-acyltransferase (Dgat1)

Linked pathways:
Glycolysis via Dihydroxyacetone phosphate

Pathway: De Novo Triacylglycerol Biosynthesis TG(18:2(9Z,12Z)/20:4(5Z,8Z,11Z,14Z)/22:1(13Z)) (SMP0090808, PW091828)